Reactions with no subsystem in Yarrowia lipolytica CLIB122
Subsystem of Kavšček2015 - Genome-scale metabolic model of Yarrowia lipolytica (iMK735) (27410/group-assingment-team-10), a genome-scale metabolic model of Yarrowia lipolytica CLIB122. It holds 178 reactions and 23 genes.

- alcane ⇌ in the extra_organism. EX_alc_b, no gene assigned.
- Acetyl CoA ⇌ in the extra_organism. EX_accoa_b, no gene assigned.
- Dodecanol n C120 ⇌ in the extra_organism. EX_ddecanol_b, no gene assigned.
- Dodecanal n C120 ⇌ in the extra_organism. EX_ddecanal_b, no gene assigned.
- Dodecanoate n C120 ⇌ in the extra_organism. EX_ddca_b, no gene assigned.
- Palmitoyl CoA n C160CoA ⇌ in the extra_organism. EX_pmtcoa_b, no gene assigned.
- 1 3 beta D Glucan ⇌ in the extra_organism. EX_13BDglcn_b, no gene assigned.
- 4 Aminobutanoate ⇌ in the extra_organism. EX_4abut_b, no gene assigned.
- 5 Amino 4 oxopentanoate ⇌ in the extra_organism. EX_5aop_b, no gene assigned.
- 8 Amino 7 oxononanoate ⇌ in the extra_organism. EX_8aonn_b, no gene assigned.
- L Arabinitol ⇌ in the extra_organism. EX_abt_b, no gene assigned.
- Acetate ⇌ in the extra_organism. EX_ac_b, no gene assigned.
- Acetaldehyde ⇌ in the extra_organism. EX_acald_b, no gene assigned.
- Adenine ⇌ in the extra_organism. EX_ade_b, no gene assigned.
- Adenosine ⇌ in the extra_organism. EX_adn_b, no gene assigned.
- 2 Oxoglutarate ⇌ in the extra_organism. EX_akg_b, no gene assigned.
- L Alanine ⇌ in the extra_organism. EX_ala_L_b, no gene assigned.
- Allantoin ⇌ in the extra_organism. EX_alltn_b, no gene assigned.
- Allantoate ⇌ in the extra_organism. EX_alltt_b, no gene assigned.
- S Adenosyl L methionine ⇌ in the extra_organism. EX_amet_b, no gene assigned.
- D Arabinose ⇌ in the extra_organism. EX_arab_D_b, no gene assigned.
- L Arabinose ⇌ in the extra_organism. EX_arab_L_b, no gene assigned.
- L Arginine ⇌ in the extra_organism. EX_arg_L_b, no gene assigned.
- L Asparagine ⇌ in the extra_organism. EX_asn_L_b, no gene assigned.
- L Aspartate ⇌ in the extra_organism. EX_asp_L_b, no gene assigned.
- Biotin ⇌ in the extra_organism. EX_btn_b, no gene assigned.
- Choline ⇌ in the extra_organism. EX_chol_b, no gene assigned.
- Citrate ⇌ in the extra_organism. EX_cit_b, no gene assigned.
- CO2 ⇌ in the extra_organism. EX_co2_b, no gene assigned.
- L Carnitine ⇌ in the extra_organism. EX_crn_b, no gene assigned.
- Cytosine ⇌ in the extra_organism. EX_csn_b, no gene assigned.
- L Cysteine ⇌ in the extra_organism. EX_cys_L_b, no gene assigned.
- Cytidine ⇌ in the extra_organism. EX_cytd_b, no gene assigned.
- Deoxyadenosine ⇌ in the extra_organism. EX_dad_2_b, no gene assigned.
- 7 8 Diaminononanoate ⇌ in the extra_organism. EX_dann_b, no gene assigned.
- Deoxycytidine ⇌ in the extra_organism. EX_dcyt_b, no gene assigned.
- Deoxyguanosine ⇌ in the extra_organism. EX_dgsn_b, no gene assigned.
- Deoxyinosine ⇌ in the extra_organism. EX_din_b, no gene assigned.
- dTTP ⇌ in the extra_organism. EX_dttp_b, no gene assigned.
- Deoxyuridine ⇌ in the extra_organism. EX_duri_b, no gene assigned.
- Ergosterol ⇌ in the extra_organism. EX_ergst_b, no gene assigned.
- Ethanol ⇌ in the extra_organism. EX_etoh_b, no gene assigned.
- FMN ⇌ in the extra_organism. EX_fmn_b, no gene assigned.
- Formate ⇌ in the extra_organism. EX_for_b, no gene assigned.
- D Fructose ⇌ in the extra_organism. EX_fru_b, no gene assigned.
- Fumarate ⇌ in the extra_organism. EX_fum_b, no gene assigned.
- D Galactose ⇌ in the extra_organism. EX_gal_b, no gene assigned.
- D Glucosamine 6 phosphate ⇌ in the extra_organism. EX_gam6p_b, no gene assigned.
- Glycolaldehyde ⇌ in the extra_organism. EX_gcald_b, no gene assigned.
- L Glutamine ⇌ in the extra_organism. EX_gln_L_b, no gene assigned.
- L Glutamate ⇌ in the extra_organism. EX_glu_L_b, no gene assigned.
- Glycine ⇌ in the extra_organism. EX_gly_b, no gene assigned.
- Glycerol ⇌ in the extra_organism. EX_glyc_b, no gene assigned.
- Guanosine ⇌ in the extra_organism. EX_gsn_b, no gene assigned.
- Oxidized glutathione ⇌ in the extra_organism. EX_gthox_b, no gene assigned.
- Guanine ⇌ in the extra_organism. EX_gua_b, no gene assigned.
- H2O ⇌ in the extra_organism. EX_h2o_b, no gene assigned.
- H ⇌ in the extra_organism. EX_h_b, no gene assigned.
- Hexadecanoate n C160 ⇌ in the extra_organism. EX_hdca_b, no gene assigned.
- Hexadecenoate n C161 ⇌ in the extra_organism. EX_hdcea_b, no gene assigned.
- L Histidine ⇌ in the extra_organism. EX_his_L_b, no gene assigned.
- Hypoxanthine ⇌ in the extra_organism. EX_hxan_b, no gene assigned.
- L Isoleucine ⇌ in the extra_organism. EX_ile_L_b, no gene assigned.
- myo Inositol ⇌ in the extra_organism. EX_inost_b, no gene assigned.
- Inosine ⇌ in the extra_organism. EX_ins_b, no gene assigned.
- potassium ⇌ in the extra_organism. EX_k_b, no gene assigned.
- L Lactate ⇌ in the extra_organism. EX_lac_L_b, no gene assigned.
- L Leucine ⇌ in the extra_organism. EX_leu_L_b, no gene assigned.
- L Lysine ⇌ in the extra_organism. EX_lys_L_b, no gene assigned.
- L Malate ⇌ in the extra_organism. EX_mal_L_b, no gene assigned.
- Maltose ⇌ in the extra_organism. EX_malt_b, no gene assigned.
- D Mannose ⇌ in the extra_organism. EX_man_b, no gene assigned.
- Melibiose ⇌ in the extra_organism. EX_melib_b, no gene assigned.
- L Methionine ⇌ in the extra_organism. EX_met_L_b, no gene assigned.
- S Methyl L methionine ⇌ in the extra_organism. EX_mmet_b, no gene assigned.
- Sodium ⇌ in the extra_organism. EX_na1_b, no gene assigned.
- Ammonium ⇌ in the extra_organism. EX_nh4_b, no gene assigned.
- NMN ⇌ in the extra_organism. EX_nmn_b, no gene assigned.
- O2 ⇌ in the extra_organism. EX_o2_b, no gene assigned.
- octadecanoate n C180 ⇌ in the extra_organism. EX_ocdca_b, no gene assigned.
- octadecenoate n C181 ⇌ in the extra_organism. EX_ocdcea_b, no gene assigned.
- octadecadienoate n C182 ⇌ in the extra_organism. EX_ocdcya_b, no gene assigned.
- Ornithine ⇌ in the extra_organism. EX_orn_b, no gene assigned.
- Adenosine 3 5 bisphosphate ⇌ in the extra_organism. EX_pap_b, no gene assigned.
- peptide ⇌ in the extra_organism. EX_pepd_b, no gene assigned.
- L Phenylalanine ⇌ in the extra_organism. EX_phe_L_b, no gene assigned.
- Phosphate ⇌ in the extra_organism. EX_pi_b, no gene assigned.
- R Pantothenate ⇌ in the extra_organism. EX_pnto_R_b, no gene assigned.
- L Proline ⇌ in the extra_organism. EX_pro_L_b, no gene assigned.
- Putrescine ⇌ in the extra_organism. EX_ptrc_b, no gene assigned.
- Pyruvate ⇌ in the extra_organism. EX_pyr_b, no gene assigned.
- D Ribose ⇌ in the extra_organism. EX_rib_D_b, no gene assigned.
- Riboflavin ⇌ in the extra_organism. EX_ribflv_b, no gene assigned.
- D Sorbitol ⇌ in the extra_organism. EX_sbt_D_b, no gene assigned.
- L Sorbitol ⇌ in the extra_organism. EX_sbt_L_b, no gene assigned.
- L Serine ⇌ in the extra_organism. EX_ser_L_b, no gene assigned.
- Sulfate ⇌ in the extra_organism. EX_so4_b, no gene assigned.
- Spermidine ⇌ in the extra_organism. EX_spmd_b, no gene assigned.
- Spermine ⇌ in the extra_organism. EX_sprm_b, no gene assigned.
- L Sorbose ⇌ in the extra_organism. EX_srb_L_b, no gene assigned.
- Succinate ⇌ in the extra_organism. EX_succ_b, no gene assigned.
- Sucrose ⇌ in the extra_organism. EX_sucr_b, no gene assigned.
- Thiamin ⇌ in the extra_organism. EX_thm_b, no gene assigned.
- Thiamin monophosphate ⇌ in the extra_organism. EX_thmmp_b, no gene assigned.
- Thiamine diphosphate ⇌ in the extra_organism. EX_thmpp_b, no gene assigned.
- L Threonine ⇌ in the extra_organism. EX_thr_L_b, no gene assigned.
- Thymine ⇌ in the extra_organism. EX_thym_b, no gene assigned.
- Thymidine ⇌ in the extra_organism. EX_thymd_b, no gene assigned.
- Trehalose ⇌ in the extra_organism. EX_tre_b, no gene assigned.
- L Tryptophan ⇌ in the extra_organism. EX_trp_L_b, no gene assigned.
- tetradecanoate n C140 ⇌ in the extra_organism. EX_ttdca_b, no gene assigned.
- L Tyrosine ⇌ in the extra_organism. EX_tyr_L_b, no gene assigned.
- Uracil ⇌ in the extra_organism. EX_ura_b, no gene assigned.
- Urea ⇌ in the extra_organism. EX_urea_b, no gene assigned.
- Uridine ⇌ in the extra_organism. EX_uri_b, no gene assigned.
- L Valine ⇌ in the extra_organism. EX_val_L_b, no gene assigned.
- Xanthine ⇌ in the extra_organism. EX_xan_b, no gene assigned.
- Xanthosine ⇌ in the extra_organism. EX_xtsn_b, no gene assigned.
- D Xylose ⇌ in the extra_organism. EX_xyl_D_b, no gene assigned.
- Xylitol ⇌ in the extra_organism. EX_xylt_b, no gene assigned.
- zymosterol ⇌ in the extra_organism. EX_zymst_b, no gene assigned.
- Hexadecanal n C160 ⇌ in the extra_organism. EX_hxdcal_b, no gene assigned.
- hexanoate C6H12O2 C ⇌ in the extra_organism. EX_hca_b, no gene assigned.
- butanoate C4H8O2 C ⇌ in the extra_organism. EX_buca_b, no gene assigned.
- D Glucose (glc_D_e) → D Glucose (glc_D_b) in the extra_organism. D Glucose exchange, encoded by YALI0D01111g or YALI0D18876g or YALI0D00132g or YALI0B01342g or YALI0E23287g or YALI0B00396g or YALI0A01958g or YALI0A08998g or YALI0F23903g or YALI0C16522g or YALI0C06424g or YALI0D00363g or YALI0F06776g or YALI0F19184g or YALI0E20427g or YALI0A14212g or YALI0F25553g or YALI0C04730g or YALI0F18084g or YALI0B06391g or YALI0B21230g or YALI0C08943g or YALI0B17138g.
- D Glucose ⇌ in the extra_organism. EX_glc_D_b, no gene assigned.
- CO2 + H2O ⇌ H + Bicarbonate in the cytosol. HCO3 equilibration reaction (EC 4.2.1.1), no gene assigned.
- CO2 + H2O ⇌ H + Bicarbonate in the mitochondria. HCO3 equilibration reaction (EC 4.2.1.1), no gene assigned.
- CO2 + H2O ⇌ H + Bicarbonate in the nucleus. HCO3 equilibrium reaction nuclear (EC 4.2.1.1), no gene assigned.
- 0.01 1 2 Diacylglycerol yeast specific + H2O → 0.02 Decanoate n C100 + 0.06 Dodecanoate n C120 + H + 0.27 Hexadecanoate n C160 + 0.17 Hexadecenoate n C161 + 0.01 mag_SC + 0.05 octadecanoate n C180 + 0.24 octadecenoate n C181 + 0.09 octadecadienoate n C182 + 0.1 tetradecanoate n C140 in the cytosol. DGL, no gene assigned.
- Dodecanoate n C120 [cytosol] ⇌ Dodecanoate n C120 [extra_organism]. dodecanoate transport, no gene assigned.
- H2O + 0.01 mag_SC → 0.02 Decanoate n C100 + 0.06 Dodecanoate n C120 + Glycerol + H + 0.27 Hexadecanoate n C160 + 0.17 Hexadecenoate n C161 + 0.05 octadecanoate n C180 + 0.24 octadecenoate n C181 + 0.09 octadecadienoate n C182 + 0.1 tetradecanoate n C140 in the cytosol. MGL, no gene assigned.
- 0.01 1 2 Diacylglycerol yeast specific + ATP → ADP + H + 0.01 Phosphatidate yeast specific in the cytosol. DGRK_SC, no gene assigned.
- 0.012635 Ergosterol + 7e-06 Phosphatidate yeast specific + 6.9e-05 Phosphatidylcholine yeast specific + 5.1e-05 phosphatidylethanolamine yeast specific + 1.9e-05 phosphatidylserine yeast specific + 6.1e-05 phosphatidyl 1D myo inositol yeast specific + 0.001713 zymosterol → membrane in the cytosol. membrane_rSC4_bal, no gene assigned.
- membrane [cytosol] → membrane_c [extra_organism]. membrane_c_tp, no gene assigned.
- membrane_c [extra_organism] → membrane [cytosol]. rmembrane_c_tp, no gene assigned.
- 1.18404 1 3 beta D Glucan + 0.47871 L Alanine + 0.048 AMP + 0.16767 L Arginine + 0.10611 L Asparagine + 0.31041 L Aspartate + 17.05 ATP + 0.04664 CMP + 0.00689 L Cysteine + 0.00376 dAMP + 0.0025 dCMP + 0.0025 dGMP + 0.00376 dTMP + 0.10997 L Glutamine + 0.3149 L Glutamate + 0.303 Glycine + 0.541 glycogen + 0.048 GMP + 17.05 H2O + 0.06918 L Histidine + 0.20106 L Isoleucine + 0.30926 L Leucine + 0.29862 L Lysine + 0.84295 Mannan + membrane + 0.0529 L Methionine + 0.13971 L Phenylalanine + 0.17185 L Proline + 0.19344 L Serine + 0.02087 Sulfate + 0.1997 L Threonine + 0.02442 Trehalose + 0.02963 L Tryptophan + 0.10643 L Tyrosine + 0.0625 UMP + 0.27608 L Valine → 17.05 ADP + 17.05 H + 17.05 Phosphate in the cytosol. biomass WOtag YL, no gene assigned.
- 1.18404 1 3 beta D Glucan + 0.47871 L Alanine + 0.048 AMP + 0.16767 L Arginine + 0.10611 L Asparagine + 0.31041 L Aspartate + 17.05 ATP + 0.04664 CMP + 0.00689 L Cysteine + 0.00376 dAMP + 0.0025 dCMP + 0.0025 dGMP + 0.00376 dTMP + 0.10997 L Glutamine + 0.3149 L Glutamate + 0.303 Glycine + 0.048 GMP + 17.05 H2O + 0.06918 L Histidine + 0.20106 L Isoleucine + 0.30926 L Leucine + 0.29862 L Lysine + 0.84295 Mannan + membrane + 0.0529 L Methionine + 0.13971 L Phenylalanine + 0.17185 L Proline + 0.19344 L Serine + 0.02087 Sulfate + 0.1997 L Threonine + 0.02442 Trehalose + 0.02963 L Tryptophan + 0.10643 L Tyrosine + 0.0625 UMP + 0.27608 L Valine → 17.05 ADP + 17.05 H + 17.05 Phosphate in the cytosol. biomass WOtag and glycogen YL, no gene assigned.
- 0.00073 Ergosterol + 1e-05 Phosphatidate yeast specific + 6e-05 Phosphatidylcholine yeast specific + 5e-05 phosphatidylethanolamine yeast specific + 2e-05 phosphatidylserine yeast specific + 5e-05 phosphatidyl 1D myo inositol yeast specific + 0.00157 zymosterol → membrane in the cytosol. membrane_WOtag, no gene assigned.
- 0.01 1 2 Diacylglycerol yeast specific + 0.01 Phosphatidylcholine yeast specific → 0.01 lpc_SC + 0.01 triglyceride yeast specific in the cytosol. LRO1_pc, no gene assigned.
- H2O + 0.01 lpc_SC → 0.01 gpc_SC + H + 0.0374 Hexadecenoyl CoA n C161CoA + 0.638 Octadecynoyl CoA n C182CoA + 0.249 Octadecenoyl CoA n C181CoA + 0.0768 Palmitoyl CoA n C160CoA + 0.0105 Stearoyl CoA n C180CoA in the cytosol. PLB_lpc, no gene assigned.
- 0.01 gpc_SC + H2O → Choline + Glycerol 3 phosphate + H in the cytosol. PL_gpc, no gene assigned.
- episterol + 0.63 Hexadecenoyl CoA n C161CoA + 0.22 Octadecenoyl CoA n C181CoA + 0.09 Palmitoyl CoA n C160CoA + 0.04 Stearoyl CoA n C180CoA + 0.02 Tetradecanoyl CoA n C140CoA → 0.01 SEepist_SC + CoA in the cytosol. ACAT_epist, no gene assigned.
- 0.01 SEepist_SC + H2O → episterol + 0.09 Hexadecanoate n C160 + 0.63 Hexadecenoate n C161 + 0.04 octadecanoate n C180 + 0.22 octadecenoate n C181 + 0.02 tetradecanoate n C140 in the cytosol. SEH_epist, no gene assigned.
- 0.1735 SEepist_SC + 0.4082 SEergst_SC + 0.1327 SEfecost_SC + 0.0203 SElanost_SC + 0.2653 SEzymst_SC ⇌ SEparticle_SC in the cytosol. SEp_form, no gene assigned.
- SEparticle_SC [cytosol] → SEparticle_SC_c [extra_organism]. SEparticle_SC_c_tp, no gene assigned.
- SEparticle_SC [cytosol] → seMed [extra_organism]. rseMed_c_tp, no gene assigned.
- seMed [extra_organism] → SEparticle_SC [cytosol]. seMed_c_tp, no gene assigned.
- Ergosterol + 0.005 Hexadecenoyl CoA n C161CoA + 0.43 Octadecenoyl CoA n C181CoA + 0.54 Palmitoyl CoA n C160CoA + 0.02 Stearoyl CoA n C180CoA + 0.005 Tetradecanoyl CoA n C140CoA → 0.01 SEergst_SC + CoA in the cytosol. ACAT_ergst, no gene assigned.
- 0.01 SEergst_SC + H2O → Ergosterol + 0.54 Hexadecanoate n C160 + 0.005 Hexadecenoate n C161 + 0.02 octadecanoate n C180 + 0.43 octadecenoate n C181 + 0.005 tetradecanoate n C140 in the cytosol. SEH_ergst, no gene assigned.
- fecosterol + 0.63 Hexadecenoyl CoA n C161CoA + 0.22 Octadecenoyl CoA n C181CoA + 0.09 Palmitoyl CoA n C160CoA + 0.04 Stearoyl CoA n C180CoA + 0.02 Tetradecanoyl CoA n C140CoA → 0.01 SEfecost_SC + CoA in the cytosol. ACAT_fecost, no gene assigned.
- 0.01 SEfecost_SC + H2O → fecosterol + 0.09 Hexadecanoate n C160 + 0.63 Hexadecenoate n C161 + 0.04 octadecanoate n C180 + 0.22 octadecenoate n C181 + 0.02 tetradecanoate n C140 in the cytosol. SEH_fecost, no gene assigned.
- 0.38 Hexadecenoyl CoA n C161CoA + Lanosterol + 0.33 Octadecenoyl CoA n C181CoA + 0.21 Palmitoyl CoA n C160CoA + 0.07 Stearoyl CoA n C180CoA + 0.01 Tetradecanoyl CoA n C140CoA → 0.01 SElanost_SC + CoA in the cytosol. ACAT_lanost, no gene assigned.
- 0.01 SElanost_SC + H2O → H + 0.21 Hexadecanoate n C160 + 0.38 Hexadecenoate n C161 + Lanosterol + 0.07 octadecanoate n C180 + 0.33 octadecenoate n C181 + 0.01 tetradecanoate n C140 in the cytosol. SEH_lanost, no gene assigned.
- 0.5 Hexadecenoyl CoA n C161CoA + 0.42 Octadecenoyl CoA n C181CoA + 0.04 Palmitoyl CoA n C160CoA + 0.03 Stearoyl CoA n C180CoA + 0.01 Tetradecanoyl CoA n C140CoA + zymosterol → 0.01 SEzymst_SC + CoA in the cytosol. ACAT_zymst, no gene assigned.
- 0.01 SEzymst_SC + H2O → 0.04 Hexadecanoate n C160 + 0.5 Hexadecenoate n C161 + 0.03 octadecanoate n C180 + 0.42 octadecenoate n C181 + 0.01 tetradecanoate n C140 + zymosterol in the cytosol. SEH_zymst, no gene assigned.
- triglyceride yeast specific [cytosol] → triacyl glycerol [extra_organism]. triacylglycerol exchange, no gene assigned.
- triacyl glycerol ⇌ in the extra_organism. EX_triglyc_SC_b, no gene assigned.
- 0.01 triglyceride yeast specific ⇌ 0.01 LDparticle_SC in the cytosol. LDp_form, no gene assigned.
- 0.01 LDparticle_SC [cytosol] → 0.01 LDparticle_SC_c [extra_organism]. LDparticle_SC_c_tp, no gene assigned.
- 0.01 LDparticle_SC_c → 0.01 LDparticle_SC_e in the extra_organism. LDparticle_SC_e_tp, no gene assigned.
- LDparticle_SC_e ⇌ in the extra_organism. EX_LDparticle_SC_e_b, no gene assigned.
- LDparticle_SC_c [extra_organism] → LDparticle_SC [cytosol]. rLDparticle_SC_c_tp, no gene assigned.
- triglyceride yeast specific [cytosol] → tagMed [extra_organism]. rtagMed_c_tp, no gene assigned.
- tagMed [extra_organism] → triglyceride yeast specific [cytosol]. tagMed_c_tp, no gene assigned.
- 0.01 1 2 Diacylglycerol yeast specific + 0.01 phosphatidylethanolamine yeast specific → 0.01 lpe_SC + 0.01 triglyceride yeast specific in the cytosol. LRO1_pe, no gene assigned.
- H2O + 0.01 lpe_SC → 0.01 gpe_SC + H + 0.0374 Hexadecenoyl CoA n C161CoA + 0.638 Octadecynoyl CoA n C182CoA + 0.249 Octadecenoyl CoA n C181CoA + 0.0768 Palmitoyl CoA n C160CoA + 0.0105 Stearoyl CoA n C180CoA in the cytosol. PLB_lpe, no gene assigned.
- 0.01 gpe_SC + H2O → Ethanolamine + Glycerol 3 phosphate + H in the cytosol. PL_gpe, no gene assigned.
- 0.01 1 2 Diacylglycerol yeast specific + 0.01 phosphatidylserine yeast specific → 0.01 lps_SC + 0.01 triglyceride yeast specific in the cytosol. LRO1_ps, no gene assigned.
- H2O + 0.01 lps_SC → 0.01 gps_SC + H + 0.0374 Hexadecenoyl CoA n C161CoA + 0.638 Octadecynoyl CoA n C182CoA + 0.249 Octadecenoyl CoA n C181CoA + 0.0768 Palmitoyl CoA n C160CoA + 0.0105 Stearoyl CoA n C180CoA in the cytosol. PLB_lps, no gene assigned.
- 0.01 gps_SC + H2O → Glycerol 3 phosphate + H + L Serine in the cytosol. PL_gps, no gene assigned.
- 0.01 1 Acyl sn glycerol 3 phosphate + H2O → 0.01 mag_SC + Phosphate in the cytosol. PHOSPTD, no gene assigned.
- H2O + 0.01 Phosphatidylcholine yeast specific → H + 0.01 lpc_SC + 0.0374 Hexadecenoyl CoA n C161CoA + 0.638 Octadecynoyl CoA n C182CoA + 0.249 Octadecenoyl CoA n C181CoA + 0.0768 Palmitoyl CoA n C160CoA + 0.0105 Stearoyl CoA n C180CoA in the cytosol. PLB_pc, no gene assigned.
- H2O + 0.01 phosphatidylethanolamine yeast specific → H + 0.01 lpe_SC + 0.0374 Hexadecenoyl CoA n C161CoA + 0.638 Octadecynoyl CoA n C182CoA + 0.249 Octadecenoyl CoA n C181CoA + 0.0768 Palmitoyl CoA n C160CoA + 0.0105 Stearoyl CoA n C180CoA in the cytosol. PLB_pe, no gene assigned.
- H2O + 0.01 phosphatidylserine yeast specific → 0.01 lps_SC + H + 0.0374 Hexadecenoyl CoA n C161CoA + 0.638 Octadecynoyl CoA n C182CoA + 0.249 Octadecenoyl CoA n C181CoA + 0.0768 Palmitoyl CoA n C160CoA + 0.0105 Stearoyl CoA n C180CoA in the cytosol. PLB_ps, no gene assigned.
- glycogen [cytosol] ⇌ glycogen_c [extra_organism]. glycogen_c_tp, no gene assigned.
- Ethanol [cytosol] → Ethanol [extra_organism]. rETOHt, no gene assigned. Closed in the default model.
- Trehalose → tre_c in the extra_organism. trehalose_c_tp, no gene assigned.

Genes: YALI0D01111g, YALI0D18876g, YALI0D00132g, YALI0B01342g, YALI0E23287g, YALI0B00396g, YALI0A01958g, YALI0A08998g, YALI0F23903g, YALI0C16522g, YALI0C06424g, YALI0D00363g, YALI0F06776g, YALI0F19184g, YALI0E20427g, YALI0A14212g, YALI0F25553g, YALI0C04730g, YALI0F18084g, YALI0B06391g, YALI0B21230g, YALI0C08943g, YALI0B17138g